Cardiolipin Biosynthesis CL(8:0/i-14:0/i-14:0/22:0) (SMP0387216)

Organism: Homo sapiens
Category: Metabolite Pathway / Metabolic

Description:
Cardiolipin (CL) is an important component of the inner mitochondrial membrane where it constitutes about 20% of the total lipid composition. It is essential for the optimal function of numerous enzymes that are involved in mitochondrial energy metabolism (Wikipedia). Cardiolipin biosynthesis occurs mainly in the mitochondria, but there also exists an alternative synthesis route for CDP-diacylglycerol that takes place in the endoplasmic reticulum. This second route may supplement this pathway. All membrane-localized enzymes are coloured dark green in the image. First, dihydroxyacetone phosphate (or glycerone phosphate) from glycolysis is used by the cytosolic enzyme glycerol-3-phosphate dehydrogenase [NAD(+)] to synthesize sn-glycerol 3-phosphate. Second, the mitochondrial outer membrane enzyme glycerol-3-phosphate acyltransferase esterifies an acyl-group to the sn-1 position of sn-glycerol 3-phosphate to form 1-acyl-sn-glycerol 3-phosphate (lysophosphatidic acid or LPA). Third, the enzyme 1-acyl-sn-glycerol-3-phosphate acyltransferase converts LPA into phosphatidic acid (PA or 1,2-diacyl-sn-glycerol 3-phosphate) by esterifying an acyl-group to the sn-2 position of the glycerol backbone. PA is then transferred to the inner mitochondrial membrane to continue cardiolipin synthesis. Fourth, magnesium-dependent phosphatidate cytidylyltransferase catalyzes the conversion of PA into CDP-diacylglycerol. Fifth, CDP-diacylglycerol--glycerol-3-phosphate 3-phosphatidyltransferase synthesizes phosphatidylglycerophosphate (PGP). Sixth, phosphatidylglycerophosphatase and protein-tyrosine phosphatase dephosphorylates PGP to form phosphatidylglycerol (PG). Last, cardiolipin synthase catalyzes the synthesis of cardiolipin by transferring a phosphatidyl group from a second CDP-diacylglycerol to PG. It requires a divalent metal cation cofactor.

Proteins:
Glycerol-3-phosphate dehydrogenase [NAD(+)], cytoplasmic (GPD1, P21695); 1-Acyl-sn-glycerol-3-phosphate acyltransferase epsilon (AGPAT5, Q9NUQ2); Phosphatidate cytidylyltransferase 2 (CDS2, O95674); CDP-diacylglycerol--glycerol-3-phosphate 3-phosphatidyltransferase, mitochondrial (PGS1, Q32NB8); Phosphatidylglycerophosphatase and protein-tyrosine phosphatase 1 (PTPMT1, Q8WUK0); Cardiolipin synthase (CRLS1, Q9UJA2); Glycerol-3-phosphate acyltransferase

Genes in the diagram:
GPAM

Metabolites:
Coenzyme A; Cytidine monophosphate; Cytidine triphosphate; Dihydroxyacetone phosphate; Glycerol 3-phosphate; Hydrogen Ion; Isotetradecanoyl-CoA; LysoPA(8:0/0:0); NAD; NADH; Octanoyl-CoA; PA(8:0/i-14:0); PG(16:0/16:0); Phosphate; Pyrophosphate; Water

Reactions among these elements:
1. Dihydroxyacetone phosphate + NADH => Glycerol 3-phosphate + NAD; catalyst: Glycerol-3-phosphate dehydrogenase [NAD(+)], cytoplasmic (GPD1)
2. Octanoyl-CoA + Glycerol 3-phosphate => Coenzyme A + LysoPA(8:0/0:0); catalyst: Glycerol-3-phosphate acyltransferase (GPAM)
3. LysoPA(8:0/0:0) + Isotetradecanoyl-CoA => Coenzyme A + PA(8:0/i-14:0); catalyst: 1-Acyl-sn-glycerol-3-phosphate acyltransferase epsilon

References:
PMID 16678169, PMID 21173190, PMID 22409430, PMID 18238778, PMID 24549054, PMID 7772607, PMID 14702039, PMID 17974005